Metabolic pathways in Toxoplasma gondii ME49 (part 1 of 4)
Subsystem of model_Tgondii_diamond (BioSystemsUM/merlinv4_paper), a genome-scale metabolic model of Toxoplasma gondii ME49. It holds 643 reactions and 417 genes.

1. L-Arabitol + NADP+ <=> L-Arabinose + NADPH + H+ (R01759__in), EC 1.1.1.21
   NADP+ + L-Arabitol <=> L-Arabinose + H+ + NADPH  (inside)
   Genes: TGME49_281620

2. L-Arabitol + NAD+ <=> L-Arabinose + NADH + H+ (R01758__in), EC 1.1.1.21
   NAD+ + L-Arabitol <=> L-Arabinose + H+ + NADH  (inside)
   Genes: TGME49_281620

3. Lactose + H2O <=> alpha-D-Glucose + D-Galactose (R01678__in), EC 3.2.1.23, 3.2.1.108
   H2O + Lactose <=> alpha-D-Glucose + D-Galactose  (inside)
   Genes: TGME49_320588

4. D-Gal alpha 1->6D-Gal alpha 1->6D-Glucose + H2O <=> D-Galactose + Melibiose (R05549__in), EC 3.2.1.22
   H2O + D-Gal alpha 1->6D-Gal alpha 1->6D-Glucose <=> Melibiose + D-Galactose  (inside)
   Genes: TGME49_309930 or TGME49_254880

5. Stachyose + H2O <=> Raffinose + D-Galactose (R03634__in), EC 3.2.1.22
   H2O + Stachyose <=> D-Galactose + Raffinose  (inside)
   Genes: TGME49_254880 or TGME49_309930

6. D-Galactose + NADPH + H+ <=> Galactitol + NADP+ (R01095__in), EC 1.1.1.21
   H+ + NADPH + D-Galactose <=> NADP+ + Galactitol  (inside)
   Genes: TGME49_281620

7. D-Galactose + NADH + H+ <=> Galactitol + NAD+ (R01093__in), EC 1.1.1.21
   H+ + D-Galactose + NADH <=> NAD+ + Galactitol  (inside)
   Genes: TGME49_281620

8. Lactosylceramide + H2O <=> Glucosylceramide + D-Galactose (R03355__in), EC 3.2.1.23
   H2O + Lactosylceramide <=> Glucosylceramide + D-Galactose  (inside)
   Genes: TGME49_320588

9. Melibiose + H2O <=> D-Galactose + D-Glucose (R01101__in), EC 3.2.1.22
   H2O + Melibiose <=> D-Glucose + D-Galactose  (inside)
   Genes: TGME49_254880 or TGME49_309930

10. ATP + D-Glucose <=> ADP + D-Glucose 6-phosphate (R00299__in), EC 2.7.1.2, 2.7.1.1
   ATP + D-Glucose <=> D-Glucose 6-phosphate + ADP  (inside)
   Genes: TGME49_265450

11. D-Glucose 6-phosphate <=> D-Fructose 6-phosphate (R00771__in), EC 5.3.1.9
   D-Glucose 6-phosphate <=> D-Fructose 6-phosphate  (inside)
   Genes: GPI [TGME49_283780]

12. D-Fructose 1,6-bisphosphate + H2O <=> D-Fructose 6-phosphate + Orthophosphate (R00762__in), EC 3.1.3.11
   H2O + D-Fructose 1,6-bisphosphate <=> D-Fructose 6-phosphate + Orthophosphate  (inside)
   Genes: TGME49_247510 or TGME49_205380

13. ATP + D-Fructose <=> ADP + D-Fructose 6-phosphate (R00760__in), EC 2.7.1.1, 2.7.1.4
   ATP + D-Fructose <=> ADP + D-Fructose 6-phosphate  (inside)
   Genes: TGME49_265450

14. D-Fructose 6-phosphate + D-Glyceraldehyde 3-phosphate <=> D-Erythrose 4-phosphate + D-Xylulose 5-phosphate (R01067__in), EC 2.2.1.1
   D-Fructose 6-phosphate + D-Glyceraldehyde 3-phosphate <=> D-Xylulose 5-phosphate + D-Erythrose 4-phosphate  (inside)
   Genes: TGME49_318310

15. D-Ribulose 5-phosphate <=> D-Xylulose 5-phosphate (R01529__in), EC 5.1.3.1
   D-Ribulose 5-phosphate <=> D-Xylulose 5-phosphate  (inside)
   Genes: TGME49_247670

16. Sedoheptulose 7-phosphate + D-Glyceraldehyde 3-phosphate <=> D-Ribose 5-phosphate + D-Xylulose 5-phosphate (R01641__in), EC 2.2.1.1
   Sedoheptulose 7-phosphate + D-Glyceraldehyde 3-phosphate <=> D-Xylulose 5-phosphate + D-Ribose 5-phosphate  (inside)
   Genes: TGME49_318310

17. ATP + D-Ribose <=> ADP + D-Ribose 5-phosphate (R01051__in), EC 2.7.1.15
   D-Ribose + ATP <=> ADP + D-Ribose 5-phosphate  (inside)
   Genes: TGME49_305030

18. D-Ribose 5-phosphate <=> D-Ribulose 5-phosphate (R01056__in), EC 5.3.1.6
   D-Ribose 5-phosphate <=> D-Ribulose 5-phosphate  (inside)
   Genes: TGME49_239310

19. 6-Phospho-D-gluconate + NADP+ <=> D-Ribulose 5-phosphate + CO2 + NADPH + H+ (R01528__in), EC 1.1.1.44, 1.1.1.351
   NADP+ + 6-Phospho-D-gluconate <=> H+ + NADPH + D-Ribulose 5-phosphate + CO2  (inside)
   Genes: TGME49_307850 or TGME49_242600

20. ADP-ribose + H2O <=> AMP + D-Ribose 5-phosphate (R01054__in), EC 3.6.1.53, 3.6.1.21, 3.6.1.13
   ADP-ribose + H2O <=> AMP + D-Ribose 5-phosphate  (inside)
   Genes: TGME49_282190 or TGME49_247220

21. alpha-D-Ribose 1-phosphate <=> D-Ribose 5-phosphate (R01057__in), EC 5.4.2.7, 5.4.2.2
   alpha-D-Ribose 1-phosphate <=> D-Ribose 5-phosphate  (inside)
   Genes: GPM1 [TGME49_285980] or GPM2 [TGME49_318580] or GPM2 [TGME49_318580]

22. D-Ribose 5-phosphate + D-Glyceraldehyde 3-phosphate + L-Glutamine <=> Pyridoxal phosphate + L-Glutamate + 3 H2O + Orthophosphate (R10089__in), EC 4.3.3.6
   D-Ribose 5-phosphate + D-Glyceraldehyde 3-phosphate + L-Glutamine <=> L-Glutamate + 3 H2O + Pyridoxal phosphate + Orthophosphate  (inside)
   Genes: TGME49_281490 or TGME49_237140

23. L-Tyrosine + 2-Oxoglutarate <=> 3-(4-Hydroxyphenyl)pyruvate + L-Glutamate (R00734__in), EC 2.6.1.57, 2.6.1.5, 2.6.1.1, 2.6.1.9
   L-Tyrosine + 2-Oxoglutarate <=> L-Glutamate + 3-(4-Hydroxyphenyl)pyruvate  (inside)
   Genes: TGME49_248600 or TGME49_310680

24. ATP + UTP + L-Glutamine + H2O <=> ADP + Orthophosphate + CTP + L-Glutamate (R00573__in), EC 6.3.4.2
   H2O + UTP + ATP + L-Glutamine <=> L-Glutamate + ADP + Orthophosphate + CTP  (inside)
   Genes: TGME49_299210

25. ATP + Dihydropteroate + L-Glutamate <=> ADP + Orthophosphate + Dihydrofolate (R02237__in), EC 6.3.2.17, 6.3.2.12
   L-Glutamate + ATP + Dihydropteroate <=> ADP + Dihydrofolate + Orthophosphate  (inside)
   Genes: TGME49_271350

26. L-Cysteate + 2-Oxoglutarate <=> 3-Sulfopyruvate + L-Glutamate (R02433__in), EC 2.6.1.1
   L-Cysteate + 2-Oxoglutarate <=> L-Glutamate + 3-Sulfopyruvate  (inside)
   Genes: TGME49_248600

27. L-Valine + 2-Oxoglutarate <=> 3-Methyl-2-oxobutanoic acid + L-Glutamate (R01214__in), EC 2.6.1.42, 2.6.1.6
   2-Oxoglutarate + L-Valine <=> L-Glutamate + 3-Methyl-2-oxobutanoic acid  (inside)
   Genes: TGME49_297850

28. L-Cysteine + 2-Oxoglutarate <=> Mercaptopyruvate + L-Glutamate (R00895__in), EC 2.6.1.1, 2.6.1.3
   L-Cysteine + 2-Oxoglutarate <=> L-Glutamate + Mercaptopyruvate  (inside)
   Genes: TGME49_248600

29. ATP + L-Glutamate + (S)-2-Aminobutanoate <=> ADP + Orthophosphate + gamma-L-Glutamyl-L-2-aminobutyrate (R10993__in), EC 6.3.2.2
   L-Glutamate + ATP + (S)-2-Aminobutanoate <=> ADP + gamma-L-Glutamyl-L-2-aminobutyrate + Orthophosphate  (inside)
   Genes: TGME49_232590

30. ATP + gamma-L-Glutamyl-L-2-aminobutyrate + Glycine <=> ADP + Orthophosphate + Ophthalmate (R10994__in), EC 6.3.2.3
   Glycine + gamma-L-Glutamyl-L-2-aminobutyrate + ATP <=> Ophthalmate + ADP + Orthophosphate  (inside)
   Genes: TGME49_226800

31. O-Phospho-4-hydroxy-L-threonine + 2-Oxoglutarate <=> 2-Oxo-3-hydroxy-4-phosphobutanoate + L-Glutamate (R05085__in), EC 2.6.1.52
   O-Phospho-4-hydroxy-L-threonine + 2-Oxoglutarate <=> L-Glutamate + 2-Oxo-3-hydroxy-4-phosphobutanoate  (inside)
   Genes: TGME49_218780

32. L-Glutamate + NAD+ + H2O <=> 2-Oxoglutarate + Ammonia + NADH + H+ (R00243__in), EC 1.4.1.2, 1.4.1.3, 1.4.1.14
   L-Glutamate + H2O + NAD+ <=> H+ + Ammonia + NADH + 2-Oxoglutarate  (inside)
   Genes: TGME49_249390

33. 2-Oxoglutarate + CoA + NAD+ <=> Succinyl-CoA + CO2 + NADH + H+ (R08549__in), EC 1.2.4.2, 2.3.1.61, 1.8.1.4
   NAD+ + 2-Oxoglutarate + CoA <=> H+ + NADH + Succinyl-CoA + CO2  (inside)
   Genes: TGME49_219550 or TGME49_244200 or PDHE3I [TGME49_305980] or PDHE3II [TGME49_206470]

34. Succinyl-CoA + Glycine <=> 5-Aminolevulinate + CoA + CO2 (R00830__in), EC 2.3.1.37
   Glycine + Succinyl-CoA <=> 5-Aminolevulinate + CO2 + CoA  (inside)
   Genes: TGME49_258690

35. 2 5-Aminolevulinate <=> Porphobilinogen + 2 H2O (R00036__in), EC 4.2.1.24
   2 5-Aminolevulinate <=> 2 H2O + Porphobilinogen  (inside)
   Genes: PBGS [TGME49_253900]

36. 4 Porphobilinogen + H2O <=> Hydroxymethylbilane + 4 Ammonia (R00084__in), EC 2.5.1.61
   H2O + 4 Porphobilinogen <=> 4 Ammonia + Hydroxymethylbilane  (inside)
   Genes: TGME49_271420

37. Hydroxymethylbilane <=> Uroporphyrinogen I + H2O (R03166__in)
   Hydroxymethylbilane <=> H2O + Uroporphyrinogen I  (inside)

38. Uroporphyrinogen I <=> Coproporphyrinogen I + 4 CO2 (R04972__in), EC 4.1.1.37
   Uroporphyrinogen I <=> Coproporphyrinogen I + 4 CO2  (inside)
   Genes: TGME49_289940

39. Hydroxymethylbilane <=> Uroporphyrinogen III + H2O (R03165__in), EC 4.2.1.75
   Hydroxymethylbilane <=> Uroporphyrinogen III + H2O  (inside)
   Genes: TGME49_264200

40. Uroporphyrinogen III <=> Coproporphyrinogen III + 4 CO2 (R03197__in), EC 4.1.1.37
   Uroporphyrinogen III <=> 4 CO2 + Coproporphyrinogen III  (inside)
   Genes: TGME49_289940

41. Coproporphyrinogen III + Oxygen <=> Protoporphyrinogen IX + 2 CO2 + 2 H2O (R03220__in), EC 1.3.3.3
   Oxygen + Coproporphyrinogen III <=> 2 H2O + Protoporphyrinogen IX + 2 CO2  (inside)
   Genes: TGME49_223020

42. ATP + Succinate + CoA <=> ADP + Orthophosphate + Succinyl-CoA (R00405__in), EC 6.2.1.5
   ATP + Succinate + CoA <=> ADP + Orthophosphate + Succinyl-CoA  (inside)
   Genes: TGME49_309752 and SCSA [TGME49_290600]

43. Succinyl-CoA + Acetyl-CoA <=> CoA + 3-Oxoadipyl-CoA (R00829__in), EC 2.3.1.174, 2.3.1.16
   Succinyl-CoA + Acetyl-CoA <=> 3-Oxoadipyl-CoA + CoA  (inside)
   Genes: TGME49_273740

44. (3S)-3-Hydroxyadipyl-CoA + NAD+ <=> 3-Oxoadipyl-CoA + NADH + H+ (R06941__in), EC 1.1.1.35, 1.1.1.157
   (3S)-3-Hydroxyadipyl-CoA + NAD+ <=> 3-Oxoadipyl-CoA + H+ + NADH  (inside)
   Genes: TGME49_232090

45. L-Glutamate + NADP+ + H2O <=> 2-Oxoglutarate + Ammonia + NADPH + H+ (R00248__in), EC 1.4.1.4, 1.4.1.3, 1.4.1.13
   L-Glutamate + H2O + NADP+ <=> H+ + Ammonia + NADPH + 2-Oxoglutarate  (inside)
   Genes: TGME49_293180

46. L-Histidinol phosphate + 2-Oxoglutarate <=> 3-(Imidazol-4-yl)-2-oxopropyl phosphate + L-Glutamate (R03243__in), EC 2.6.1.9
   L-Histidinol phosphate + 2-Oxoglutarate <=> L-Glutamate + 3-(Imidazol-4-yl)-2-oxopropyl phosphate  (inside)
   Genes: TGME49_310680

47. ATP + L-Glutamate + L-Cysteine <=> ADP + Orthophosphate + gamma-L-Glutamyl-L-cysteine (R00894__in), EC 6.3.2.2
   L-Glutamate + ATP + L-Cysteine <=> ADP + gamma-L-Glutamyl-L-cysteine + Orthophosphate  (inside)
   Genes: TGME49_232590

48. ATP + gamma-L-Glutamyl-L-cysteine + Glycine <=> ADP + Orthophosphate + Glutathione (R00497__in), EC 6.3.2.3
   Glycine + ATP + gamma-L-Glutamyl-L-cysteine <=> ADP + Orthophosphate + Glutathione  (inside)
   Genes: TGME49_226800

49. (R)-S-Lactoylglutathione <=> Glutathione + Methylglyoxal (R02530__in), EC 4.4.1.5
   (R)-S-Lactoylglutathione <=> Methylglyoxal + Glutathione  (inside)
   Genes: TGME49_248400

50. Glutathione + Formaldehyde <=> S-(Hydroxymethyl)glutathione (R06982__in), EC 4.4.1.22
   Formaldehyde + Glutathione <=> S-(Hydroxymethyl)glutathione  (inside)

51. S-(Hydroxymethyl)glutathione + NAD+ <=> S-Formylglutathione + NADH + H+ (R06983__in), EC 1.1.1.284
   NAD+ + S-(Hydroxymethyl)glutathione <=> H+ + S-Formylglutathione + NADH  (inside)
   Genes: TGME49_311780

52. Lipid hydroperoxide + 2 Glutathione <=> Lipid + Glutathione disulfide + 2 H2O (R03167__in), EC 1.11.1.12
   2 Glutathione + Lipid hydroperoxide <=> Glutathione disulfide + 2 H2O + Lipid  (inside)
   Genes: TPX1 [TGME49_266120]

53. 2 Glutathione + NADP+ <=> Glutathione disulfide + NADPH + H+ (R00115__in), EC 1.8.1.7
   NADP+ + 2 Glutathione <=> Glutathione disulfide + H+ + NADPH  (inside)
   Genes: TGME49_246920

54. 2 Glutathione + ROOH <=> Glutathione disulfide + H2O + ROH (R12578__in), EC 1.11.1.27
   ROOH + 2 Glutathione <=> Glutathione disulfide + H2O + ROH  (inside)
   Genes: TGME49_309210 or TGME49_286630

55. (R)-S-Lactoylglutathione + H2O <=> Glutathione + (R)-Lactate (R01736__in), EC 3.1.2.6
   H2O + (R)-S-Lactoylglutathione <=> (R)-Lactate + Glutathione  (inside)
   Genes: TGME49_281630

56. L-Cysteine + Glutathione + NADP+ <=> S-Glutathionyl-L-cysteine + NADPH (R00900__in), EC 1.8.1.10, 1.8.1.9
   NADP+ + L-Cysteine + Glutathione <=> S-Glutathionyl-L-cysteine + NADPH  (inside)
   Genes: TGME49_309730

57. RX + Glutathione <=> Halide + R-S-Glutathione (R03522__in), EC 2.5.1.18
   RX + Glutathione <=> R-S-Glutathione + Halide  (inside)
   Genes: TGME49_240560

58. (R)-Lactaldehyde + NAD+ <=> Methylglyoxal + NADH + H+ (R02527__in), EC 1.1.1.78, 1.1.1.79
   (R)-Lactaldehyde + NAD+ <=> H+ + Methylglyoxal + NADH  (inside)
   Genes: TGME49_214760

59. Aminoacetone + H2O + Oxygen <=> Methylglyoxal + Ammonia + Hydrogen peroxide (R02529__in), EC 1.4.3.4, 1.4.3.21
   H2O + Oxygen + Aminoacetone <=> Ammonia + Methylglyoxal + Hydrogen peroxide  (inside)
   Genes: LSD1 [TGME49_242415]

60. tRNA(Glu) + L-Glutamate + ATP <=> L-Glutamyl-tRNA(Glu) + Diphosphate + AMP (R05578__in), EC 6.1.1.17, 6.1.1.24
   L-Glutamate + ATP + tRNA(Glu) <=> Diphosphate + L-Glutamyl-tRNA(Glu) + AMP  (inside)
   Genes: TGME49_241870 or TGME49_263870

61. L-Aspartate + 2-Oxoglutarate <=> Oxaloacetate + L-Glutamate (R00355__in), EC 2.6.1.1
   L-Aspartate + 2-Oxoglutarate <=> L-Glutamate + Oxaloacetate  (inside)
   Genes: TGME49_248600

62. Glycine + 2-Oxoglutarate <=> Glyoxylate + L-Glutamate (R00372__in), EC 2.6.1.44, 2.6.1.4
   Glycine + 2-Oxoglutarate <=> L-Glutamate + Glyoxylate  (inside)
   Genes: TGME49_264030

63. L-Ornithine + 2-Oxoglutarate <=> L-Glutamate 5-semialdehyde + L-Glutamate (R00667__in), EC 2.6.1.13
   L-Ornithine + 2-Oxoglutarate <=> L-Glutamate + L-Glutamate 5-semialdehyde  (inside)
   Genes: TGME49_269110

64. ATP + L-Aspartate + L-Glutamine + H2O <=> AMP + Diphosphate + L-Asparagine + L-Glutamate (R00578__in), EC 6.3.5.4
   L-Aspartate + H2O + ATP + L-Glutamine <=> Diphosphate + L-Asparagine + L-Glutamate + AMP  (inside)
   Genes: TGME49_253430

65. L-Leucine + 2-Oxoglutarate <=> 4-Methyl-2-oxopentanoate + L-Glutamate (R01090__in), EC 2.6.1.42, 2.6.1.67, 2.6.1.6
   L-Leucine + 2-Oxoglutarate <=> L-Glutamate + 4-Methyl-2-oxopentanoate  (inside)
   Genes: TGME49_297850

66. 3-Sulfino-L-alanine + 2-Oxoglutarate <=> 3-Sulfinylpyruvate + L-Glutamate (R02619__in), EC 2.6.1.1
   3-Sulfino-L-alanine + 2-Oxoglutarate <=> 3-Sulfinylpyruvate + L-Glutamate  (inside)
   Genes: TGME49_248600

67. L-Glutamine + H2O <=> L-Glutamate + Ammonia (R00256__in), EC 4.3.3.6, 6.3.5.13, 1.4.1.14, 1.4.1.13, 3.5.1.2, 4.3.2.10, 6.3.4.2, 1.4.7.1, 3.5.1.38, 6.3.5.2, 6.3.5.5, 6.3.5.4
   H2O + L-Glutamine <=> L-Glutamate + Ammonia  (inside)
   Genes: TGME49_253430 or TGME49_237140 or TGME49_299210 or TGME49_281490 or TGME49_281490 or TGME49_230450

68. L-Phenylalanine + 2-Oxoglutarate <=> Phenylpyruvate + L-Glutamate (R00694__in), EC 2.6.1.57, 2.6.1.5, 2.6.1.1, 2.6.1.9
   2-Oxoglutarate + L-Phenylalanine <=> L-Glutamate + Phenylpyruvate  (inside)
   Genes: TGME49_248600 or TGME49_310680

69. ATP + Deamino-NAD+ + L-Glutamine + H2O <=> AMP + Diphosphate + NAD+ + L-Glutamate (R00257__in), EC 6.3.5.1
   H2O + ATP + Deamino-NAD+ + L-Glutamine <=> Diphosphate + L-Glutamate + AMP + NAD+  (inside)
   Genes: TGME49_269800

70. L-Alanine + 2-Oxoglutarate <=> Pyruvate + L-Glutamate (R00258__in), EC 2.6.1.2
   L-Alanine + 2-Oxoglutarate <=> L-Glutamate + Pyruvate  (inside)
   Genes: TGME49_264030

71. GTP + Pyruvate <=> GDP + Phosphoenolpyruvate (R00430__in), EC 2.7.1.40
   GTP + Pyruvate <=> Phosphoenolpyruvate + GDP  (inside)
   Genes: PYKI [TGME49_256760] or PYKII [TGME49_299070]

72. ATP + Oxaloacetate <=> ADP + Phosphoenolpyruvate + CO2 (R00341__in), EC 4.1.1.49
   ATP + Oxaloacetate <=> Phosphoenolpyruvate + ADP + CO2  (inside)
   Genes: TGME49_289930 or TGME49_289650

73. dGTP + Pyruvate <=> dGDP + Phosphoenolpyruvate (R01858__in), EC 2.7.1.40
   Pyruvate + dGTP <=> Phosphoenolpyruvate + dGDP  (inside)
   Genes: PYKII [TGME49_299070] or PYKI [TGME49_256760]

74. 2-Phospho-D-glycerate <=> Phosphoenolpyruvate + H2O (R00658__in), EC 4.2.1.11
   2-Phospho-D-glycerate <=> Phosphoenolpyruvate + H2O  (inside)
   Genes: TGME49_268850 or TGME49_268860

75. Phosphoenolpyruvate + D-Erythrose 4-phosphate + H2O <=> 2-Dehydro-3-deoxy-D-arabino-heptonate 7-phosphate + Orthophosphate (R01826__in), EC 2.5.1.54
   Phosphoenolpyruvate + H2O + D-Erythrose 4-phosphate <=> 2-Dehydro-3-deoxy-D-arabino-heptonate 7-phosphate + Orthophosphate  (inside)
   Genes: TGME49_221260

76. dATP + Pyruvate <=> dADP + Phosphoenolpyruvate (R01138__in), EC 2.7.1.40
   dATP + Pyruvate <=> Phosphoenolpyruvate + dADP  (inside)
   Genes: PYKI [TGME49_256760] or PYKII [TGME49_299070]

77. ATP + Pyruvate <=> ADP + Phosphoenolpyruvate (R00200__in), EC 2.7.1.40
   ATP + Pyruvate <=> Phosphoenolpyruvate + ADP  (inside)
   Genes: PYKII [TGME49_299070] or PYKI [TGME49_256760]

78. ATP + dADP <=> ADP + dATP (R01137__in), EC 2.7.4.6
   dADP + ATP <=> ADP + dATP  (inside)
   Genes: TGME49_307603 or TGME49_202210 or TGME49_230460 or TGME49_257740 or TGME49_295350

79. dADP + Thioredoxin disulfide + H2O <=> Thioredoxin + ADP (R02017__in), EC 1.17.4.1
   H2O + dADP + Thioredoxin disulfide <=> ADP + Thioredoxin  (inside)
   Genes: TGME49_294640 or TGME49_207060

80. dCDP + Thioredoxin disulfide + H2O <=> Thioredoxin + CDP (R02024__in), EC 1.17.4.1
   H2O + dCDP + Thioredoxin disulfide <=> CDP + Thioredoxin  (inside)
   Genes: TGME49_207060 or TGME49_294640

81. CTP + Dolichol <=> CDP + Dolichyl phosphate (R01018__in), EC 2.7.1.108
   CTP + Dolichol <=> Dolichyl phosphate + CDP  (inside)
   Genes: TGME49_271170

82. GDP-mannose + Dolichyl phosphate <=> GDP + Dolichyl phosphate D-mannose (R01009__in), EC 2.4.1.83
   GDP-mannose + Dolichyl phosphate <=> Dolichyl phosphate D-mannose + GDP  (inside)
   Genes: TGME49_277970

83. UDP-glucose + Dolichyl phosphate <=> UDP + Dolichyl beta-D-glucosyl phosphate (R01005__in), EC 2.4.1.117
   Dolichyl phosphate + UDP-glucose <=> UDP + Dolichyl beta-D-glucosyl phosphate  (inside)
   Genes: TGME49_216540

84. ATP + CDP <=> ADP + CTP (R00570__in), EC 2.7.4.6
   ATP + CDP <=> ADP + CTP  (inside)
   Genes: TGME49_202210 or TGME49_295350 or TGME49_307603 or TGME49_257740 or TGME49_230460

85. ATP + UTP + Ammonia <=> ADP + Orthophosphate + CTP (R00571__in), EC 6.3.4.2
   UTP + Ammonia + ATP <=> ADP + Orthophosphate + CTP  (inside)
   Genes: TGME49_299210

86. CTP + N-Trimethyl-2-aminoethylphosphonate <=> Diphosphate + CMP-N-trimethyl-2-aminoethylphosphonate (R02590__in), EC 2.7.7.15
   N-Trimethyl-2-aminoethylphosphonate + CTP <=> Diphosphate + CMP-N-trimethyl-2-aminoethylphosphonate  (inside)
   Genes: TGME49_216930

87. CMP-N-trimethyl-2-aminoethylphosphonate + 1,2-Diacyl-sn-glycerol <=> CMP + Diacylglyceryl-N-trimethyl-2-aminoethylphosphonate (R04922__in), EC 2.7.8.2
   1,2-Diacyl-sn-glycerol + CMP-N-trimethyl-2-aminoethylphosphonate <=> CMP + Diacylglyceryl-N-trimethyl-2-aminoethylphosphonate  (inside)
   Genes: TGME49_261760

88. CTP + Phosphatidate <=> Diphosphate + CDP-diacylglycerol (R01799__in), EC 2.7.7.41
   Phosphatidate + CTP <=> Diphosphate + CDP-diacylglycerol  (inside)
   Genes: TGME49_281980 or TGME49_314690 or TGME49_263785

89. CDP-diacylglycerol + myo-Inositol <=> CMP + 1-Phosphatidyl-D-myo-inositol (R01802__in), EC 2.7.8.11
   myo-Inositol + CDP-diacylglycerol <=> CMP + 1-Phosphatidyl-D-myo-inositol  (inside)
   Genes: TGME49_207710

90. 1-Phosphatidyl-D-myo-inositol + H2O <=> Inositol 1-phosphate + 1,2-Diacyl-sn-glycerol (R03332__in), EC 3.1.4.11, 4.6.1.13, 3.1.4.3
   H2O + 1-Phosphatidyl-D-myo-inositol <=> Inositol 1-phosphate + 1,2-Diacyl-sn-glycerol  (inside)
   Genes: PIPLC [TGME49_248830]

91. Phosphatidate + H2O <=> 1,2-Diacyl-sn-glycerol + Orthophosphate (R02239__in), EC 3.1.3.81, 3.1.3.4
   H2O + Phosphatidate <=> 1,2-Diacyl-sn-glycerol + Orthophosphate  (inside)
   Genes: TGME49_230690 or TGME49_247360

92. Triacylglycerol + CoA <=> 1,2-Diacyl-sn-glycerol + Acyl-CoA (R02251__in), EC 2.3.1.20
   Triacylglycerol + CoA <=> 1,2-Diacyl-sn-glycerol + Acyl-CoA  (inside)
   Genes: TGME49_275600 or TGME49_232730

93. Acyl-CoA + Sphinganine <=> CoA + Dihydroceramide (R06517__in), EC 2.3.1.297, 2.3.1.298, 2.3.1.299, 2.3.1.291, 2.3.1.24
   Sphinganine + Acyl-CoA <=> Dihydroceramide + CoA  (inside)
   Genes: TGME49_283710 or TGME49_316450

94. Dihydroceramide + 2 Ferrocytochrome b5 + Oxygen + 2 H+ <=> N-Acylsphingosine + 2 Ferricytochrome b5 + 2 H2O (R06519__in), EC 1.14.19.17
   Oxygen + 2 H+ + 2 Ferrocytochrome b5 + Dihydroceramide <=> 2 H2O + 2 Ferricytochrome b5 + N-Acylsphingosine  (inside)
   Genes: TGME49_237200

95. Acyl-CoA + Sphingosine <=> CoA + N-Acylsphingosine (R01496__in), EC 2.3.1.297, 2.3.1.298, 2.3.1.299, 2.3.1.291, 2.3.1.24
   Sphingosine + Acyl-CoA <=> N-Acylsphingosine + CoA  (inside)
   Genes: TGME49_283710 or TGME49_316450

96. Sphingomyelin + H2O <=> N-Acylsphingosine + Choline phosphate (R02541__in), EC 3.1.4.12
   H2O + Sphingomyelin <=> Choline phosphate + N-Acylsphingosine  (inside)
   Genes: TGME49_249030 or TGME49_226072

97. ATP + Choline <=> ADP + Choline phosphate (R01021__in), EC 2.7.1.32
   Choline + ATP <=> ADP + Choline phosphate  (inside)
   Genes: TGME49_320630

98. CTP + Choline phosphate <=> Diphosphate + CDP-choline (R01890__in), EC 2.7.7.15
   Choline phosphate + CTP <=> Diphosphate + CDP-choline  (inside)
   Genes: TGME49_216930

99. CDP-choline + 1-Alkyl-2-acetyl-sn-glycerol <=> CMP + 2-Acetyl-1-alkyl-sn-glycero-3-phosphocholine (R04321__in), EC 2.7.8.2
   1-Alkyl-2-acetyl-sn-glycerol + CDP-choline <=> CMP + 2-Acetyl-1-alkyl-sn-glycero-3-phosphocholine  (inside)
   Genes: TGME49_261760

100. CDP-choline + 1-Alkenyl-2-acylglycerol <=> CMP + Plasmenylcholine (R03110__in), EC 2.7.8.22
   1-Alkenyl-2-acylglycerol + CDP-choline <=> CMP + Plasmenylcholine  (inside)
   Genes: TGME49_261760

101. CDP-choline + 1,2-Diacyl-sn-glycerol <=> CMP + Phosphatidylcholine (R01321__in), EC 2.7.8.2
   CDP-choline + 1,2-Diacyl-sn-glycerol <=> CMP + Phosphatidylcholine  (inside)
   Genes: TGME49_261760

102. Phosphatidylcholine + H2O <=> 1-Acyl-sn-glycero-3-phosphocholine + Arachidonate (R01317__in), EC 3.1.1.4
   H2O + Phosphatidylcholine <=> 1-Acyl-sn-glycero-3-phosphocholine + Arachidonate  (inside)
   Genes: TGME49_261230 or TGME49_309210 or TGME49_216680

103. Arachidonate + Oxygen + NADPH + H+ <=> 11,12-EET + NADP+ + H2O (R07050__in), EC 1.14.14.1
   Oxygen + H+ + NADPH + Arachidonate <=> H2O + NADP+ + 11,12-EET  (inside)
   Genes: TGME49_315770

104. Arachidonate + Oxygen + NADPH + H+ <=> 14,15-EET + NADP+ + H2O (R07048__in), EC 1.14.14.1
   Oxygen + H+ + NADPH + Arachidonate <=> H2O + NADP+ + 14,15-EET  (inside)
   Genes: TGME49_315770

105. Arachidonate + [Reduced NADPH---hemoprotein reductase] + Oxygen <=> 19(S)-HETE + [Oxidized NADPH---hemoprotein reductase] + H2O (R07046__in), EC 1.14.14.80, 1.14.14.1
   Oxygen + Arachidonate + [Reduced NADPH---hemoprotein reductase] <=> H2O + [Oxidized NADPH---hemoprotein reductase] + 19(S)-HETE  (inside)
   Genes: TGME49_315770

106. Retinoate + [Reduced NADPH---hemoprotein reductase] + Oxygen <=> all-trans-4-Hydroxyretinoic acid + [Oxidized NADPH---hemoprotein reductase] + H2O (R08392__in), EC 1.14.14.1
   Oxygen + Retinoate + [Reduced NADPH---hemoprotein reductase] <=> H2O + [Oxidized NADPH---hemoprotein reductase] + all-trans-4-Hydroxyretinoic acid  (inside)
   Genes: TGME49_315770

107. Arachidonate + Oxygen + NADPH + H+ <=> 5,6-EET + NADP+ + H2O (R07052__in), EC 1.14.14.1
   Oxygen + H+ + NADPH + Arachidonate <=> 5,6-EET + H2O + NADP+  (inside)
   Genes: TGME49_315770

108. Arachidonate + Oxygen + NADPH + H+ <=> 8,9-EET + NADP+ + H2O (R07051__in), EC 1.14.14.1
   Oxygen + H+ + NADPH + Arachidonate <=> H2O + 8,9-EET + NADP+  (inside)
   Genes: TGME49_315770

109. Phosphatidylcholine + H2O <=> 1-Acyl-sn-glycero-3-phosphocholine + (9Z,12Z,15Z)-Octadecatrienoic acid (R07859__in), EC 3.1.1.4
   H2O + Phosphatidylcholine <=> (9Z,12Z,15Z)-Octadecatrienoic acid + 1-Acyl-sn-glycero-3-phosphocholine  (inside)
   Genes: TGME49_261230 or TGME49_309210 or TGME49_216680

110. Phosphatidylcholine + H2O <=> 1-Acyl-sn-glycero-3-phosphocholine + Linoleate (R07064__in), EC 3.1.1.4
   H2O + Phosphatidylcholine <=> 1-Acyl-sn-glycero-3-phosphocholine + Linoleate  (inside)
   Genes: TGME49_261230 or TGME49_309210 or TGME49_216680

111. Linoleate + Oxygen + NADPH + H+ <=> 12(13)-EpOME + NADP+ + H2O (R07056__in), EC 1.14.14.1
   Oxygen + H+ + NADPH + Linoleate <=> H2O + NADP+ + 12(13)-EpOME  (inside)
   Genes: TGME49_315770

112. Linoleate + Oxygen + NADPH + H+ <=> 9(10)-EpOME + NADP+ + H2O (R07055__in), EC 1.14.14.1
   Oxygen + H+ + NADPH + Linoleate <=> H2O + NADP+ + 9(10)-EpOME  (inside)
   Genes: TGME49_315770

113. sn-Glycerol 3-phosphate + Acyl-CoA <=> 1-Acyl-sn-glycerol 3-phosphate + CoA (R00851__in), EC 2.3.1.15
   sn-Glycerol 3-phosphate + Acyl-CoA <=> 1-Acyl-sn-glycerol 3-phosphate + CoA  (inside)
   Genes: TGME49_270910 or TGME49_256980

114. Phosphatidate + CoA <=> 1-Acyl-sn-glycerol 3-phosphate + Acyl-CoA (R02241__in), EC 2.3.1.51
   Phosphatidate + CoA <=> 1-Acyl-sn-glycerol 3-phosphate + Acyl-CoA  (inside)
   Genes: TGME49_297640 or TGME49_240860

115. Acyl-CoA + 1-Organyl-2-lyso-sn-glycero-3-phosphocholine <=> CoA + 1-Radyl-2-acyl-sn-glycero-3-phosphocholine (R03438__in), EC 2.3.1.63, 2.3.1.23
   Acyl-CoA + 1-Organyl-2-lyso-sn-glycero-3-phosphocholine <=> 1-Radyl-2-acyl-sn-glycero-3-phosphocholine + CoA  (inside)
   Genes: TGME49_309210 or TGME49_223910

116. Triacylglycerol + H2O <=> 1,2-Diacyl-sn-glycerol + Fatty acid (R02250__in), EC 3.1.1.3
   H2O + Triacylglycerol <=> Fatty acid + 1,2-Diacyl-sn-glycerol  (inside)
   Genes: TGME49_238200 or TGME49_305140 or TGME49_250360 or TGME49_293240

117. 1,2-Diacyl-sn-glycerol + H2O <=> 1-Acylglycerol + Fatty acid (R02687__in), EC 3.1.1.3
   H2O + 1,2-Diacyl-sn-glycerol <=> Fatty acid + 1-Acylglycerol  (inside)
   Genes: TGME49_250360 or TGME49_238200 or TGME49_305140 or TGME49_293240

118. CMP-2-aminoethylphosphonate + 1,2-Diacyl-sn-glycerol <=> CMP + Diacylglyceryl-2-aminoethylphosphonate (R04920__in), EC 2.7.8.1
   1,2-Diacyl-sn-glycerol + CMP-2-aminoethylphosphonate <=> CMP + Diacylglyceryl-2-aminoethylphosphonate  (inside)
   Genes: TGME49_261760

119. 1-Phosphatidyl-D-myo-inositol 4,5-bisphosphate + H2O <=> D-myo-Inositol 1,4,5-trisphosphate + 1,2-Diacyl-sn-glycerol (R03435__in), EC 3.1.4.11
   H2O + 1-Phosphatidyl-D-myo-inositol 4,5-bisphosphate <=> D-myo-Inositol 1,4,5-trisphosphate + 1,2-Diacyl-sn-glycerol  (inside)
   Genes: PIPLC [TGME49_248830]

120. CDP-ethanolamine + 1,2-Diacyl-sn-glycerol <=> CMP + Phosphatidylethanolamine (R02057__in), EC 2.7.8.1
   1,2-Diacyl-sn-glycerol + CDP-ethanolamine <=> Phosphatidylethanolamine + CMP  (inside)
   Genes: TGME49_261760

121. Phosphatidylserine <=> Phosphatidylethanolamine + CO2 (R02055__in), EC 4.1.1.65
   Phosphatidylserine <=> Phosphatidylethanolamine + CO2  (inside)
   Genes: TGME49_269920 or TGME49_225550

122. S-Adenosyl-L-methionine + Phosphatidylethanolamine <=> S-Adenosyl-L-homocysteine + Phosphatidyl-N-methylethanolamine (R02056__in), EC 2.1.1.17
   Phosphatidylethanolamine + S-Adenosyl-L-methionine <=> Phosphatidyl-N-methylethanolamine + S-Adenosyl-L-homocysteine  (inside)
   Genes: TGME49_247920

123. Protein lysine + S-Adenosyl-L-methionine <=> Protein N6-methyl-L-lysine + S-Adenosyl-L-homocysteine (R03875__in), EC 2.1.1.354, 2.1.1.355, 2.1.1.356, 2.1.1.357, 2.1.1.369, 2.1.1.372, 2.1.1.370, 2.1.1.371, 2.1.1.359, 2.1.1.367, 2.1.1.368, 2.1.1.361, 2.1.1.364, 2.1.1.360, 2.1.1.59, 2.1.1.60
   Protein lysine + S-Adenosyl-L-methionine <=> Protein N6-methyl-L-lysine + S-Adenosyl-L-homocysteine  (inside)
   Genes: SET1 [TGME49_226810]

124. S-Adenosyl-L-methionine + L-Homocysteine <=> S-Adenosyl-L-homocysteine + L-Methionine (R00650__in), EC 2.1.1.10
   S-Adenosyl-L-methionine + L-Homocysteine <=> L-Methionine + S-Adenosyl-L-homocysteine  (inside)
   Genes: TGME49_257750

125. S-Adenosyl-L-methionine + Protein N6-methyl-L-lysine <=> S-Adenosyl-L-homocysteine + Protein N6,N6-dimethyl-L-lysine (R04866__in), EC 2.1.1.354, 2.1.1.355, 2.1.1.356, 2.1.1.357, 2.1.1.372, 2.1.1.370, 2.1.1.371, 2.1.1.359, 2.1.1.368, 2.1.1.362, 2.1.1.360, 2.1.1.59, 2.1.1.60
   S-Adenosyl-L-methionine + Protein N6-methyl-L-lysine <=> Protein N6,N6-dimethyl-L-lysine + S-Adenosyl-L-homocysteine  (inside)
   Genes: SET1 [TGME49_226810]

126. S-Adenosyl-L-methionine + Protein N6,N6-dimethyl-L-lysine <=> S-Adenosyl-L-homocysteine + Protein N6,N6,N6-trimethyl-L-lysine (R04867__in), EC 2.1.1.354, 2.1.1.355, 2.1.1.356, 2.1.1.372, 2.1.1.359, 2.1.1.366, 2.1.1.360, 2.1.1.59, 2.1.1.60
   Protein N6,N6-dimethyl-L-lysine + S-Adenosyl-L-methionine <=> Protein N6,N6,N6-trimethyl-L-lysine + S-Adenosyl-L-homocysteine  (inside)
   Genes: SET1 [TGME49_226810]

127. S-Adenosyl-L-methionine + 3-Demethylubiquinol <=> S-Adenosyl-L-homocysteine + Ubiquinol (R12657__in), EC 2.1.1.64
   S-Adenosyl-L-methionine + 3-Demethylubiquinol <=> Ubiquinol + S-Adenosyl-L-homocysteine  (inside)
   Genes: TGME49_266850

128. S-Adenosyl-L-methionine + 2-Methoxy-6-all-trans-polyprenyl-1,4-benzoquinol <=> S-Adenosyl-L-homocysteine + 6-Methoxy-3-methyl-2-all-trans-polyprenyl-1,4-benzoquinol (R09737__in), EC 2.1.1.201
   2-Methoxy-6-all-trans-polyprenyl-1,4-benzoquinol + S-Adenosyl-L-methionine <=> 6-Methoxy-3-methyl-2-all-trans-polyprenyl-1,4-benzoquinol + S-Adenosyl-L-homocysteine  (inside)
   Genes: TGME49_295690

129. S-Adenosyl-L-methionine + Carnosine <=> S-Adenosyl-L-homocysteine + beta-Alanyl-N(pi)-methyl-L-histidine (R02144__in), EC 2.1.1.22
   Carnosine + S-Adenosyl-L-methionine <=> S-Adenosyl-L-homocysteine + beta-Alanyl-N(pi)-methyl-L-histidine  (inside)
   Genes: TGME49_241150 or TGME49_301000

130. S-Adenosyl-L-homocysteine + H2O <=> Adenosine + L-Homocysteine (R00192__in), EC 3.3.1.1
   H2O + S-Adenosyl-L-homocysteine <=> Adenosine + L-Homocysteine  (inside)
   Genes: TGME49_225050

131. L-Homocysteine + H2O <=> Hydrogen sulfide + Ammonia + 2-Oxobutanoate (R01283__in), EC 4.4.1.2
   H2O + L-Homocysteine <=> 2-Oxobutanoate + Ammonia + Hydrogen sulfide  (inside)
   Genes: TGME49_312930

132. 2-Oxobutanoate + Thiamin diphosphate <=> 2-(alpha-Hydroxypropyl)thiamine diphosphate + CO2 (R10996__in), EC 1.2.4.4
   2-Oxobutanoate + Thiamin diphosphate <=> 2-(alpha-Hydroxypropyl)thiamine diphosphate + CO2  (inside)
   Genes: TGME49_314400 or TGME49_239490 or TGME49_292100

133. L-Cystathionine + H2O <=> L-Cysteine + Ammonia + 2-Oxobutanoate (R01001__in), EC 4.4.1.1
   H2O + L-Cystathionine <=> 2-Oxobutanoate + Ammonia + L-Cysteine  (inside)
   Genes: TGME49_312930

134. [Enzyme]-cysteine + L-Cysteine <=> [Enzyme]-S-sulfanylcysteine + L-Alanine (R07460__in), EC 2.8.1.7
   L-Cysteine + [Enzyme]-cysteine <=> L-Alanine + [Enzyme]-S-sulfanylcysteine  (inside)
   Genes: TGME49_300120 or TGME49_211090 or TGME49_328400 or TGME49_216170

135. Pimeloyl-[acyl-carrier protein] + L-Alanine <=> 8-Amino-7-oxononanoate + Acyl-carrier protein + CO2 (R10124__in), EC 2.3.1.47
   Pimeloyl-[acyl-carrier protein] + L-Alanine <=> Acyl-carrier protein + 8-Amino-7-oxononanoate + CO2  (inside)
   Genes: TGME49_290980 or TGME49_290970

136. Acetyl-[acyl-carrier protein] + Malonyl-[acyl-carrier protein] <=> Acetoacetyl-[acp] + CO2 + Acyl-carrier protein (R04355__in), EC 2.3.1.179, 2.3.1.86, 2.3.1.85, 2.3.1.41
   Acetyl-[acyl-carrier protein] + Malonyl-[acyl-carrier protein] <=> Acyl-carrier protein + Acetoacetyl-[acp] + CO2  (inside)
   Genes: TGME49_293590

137. Butyryl-[acp] + Malonyl-[acyl-carrier protein] <=> 3-Oxohexanoyl-[acp] + CO2 + Acyl-carrier protein (R04952__in), EC 2.3.1.179, 2.3.1.86, 2.3.1.85, 2.3.1.41
   Butyryl-[acp] + Malonyl-[acyl-carrier protein] <=> Acyl-carrier protein + 3-Oxohexanoyl-[acp] + CO2  (inside)
   Genes: TGME49_293590

138. Malonyl-CoA + Acyl-carrier protein <=> CoA + Malonyl-[acyl-carrier protein] (R01626__in), EC 2.3.1.86, 2.3.1.85, 2.3.1.39
   Acyl-carrier protein + Malonyl-CoA <=> Malonyl-[acyl-carrier protein] + CoA  (inside)
   Genes: TGME49_225990

139. Tetradecanoyl-[acp] + Malonyl-[acyl-carrier protein] <=> 3-Oxohexadecanoyl-[acp] + CO2 + Acyl-carrier protein (R04968__in), EC 2.3.1.179, 2.3.1.86, 2.3.1.85, 2.3.1.41
   Tetradecanoyl-[acp] + Malonyl-[acyl-carrier protein] <=> 3-Oxohexadecanoyl-[acp] + Acyl-carrier protein + CO2  (inside)
   Genes: TGME49_293590

140. Octanoyl-[acp] + Lipoyl-carrier protein E2 <=> [Lipoyl-carrier protein E2]-N6-octanoyl-L-lysine + Acyl-carrier protein (R12427__in), EC 2.3.1.181
   Lipoyl-carrier protein E2 + Octanoyl-[acp] <=> Acyl-carrier protein + [Lipoyl-carrier protein E2]-N6-octanoyl-L-lysine  (inside)
   Genes: TGME49_315640

141. Octanoyl-[acp] + Glycine cleavage system H <=> [Glycine cleavage system H]-N6-octanoyl-L-lysine + Acyl-carrier protein (R12428__in), EC 2.3.1.181
   Glycine cleavage system H + Octanoyl-[acp] <=> Acyl-carrier protein + [Glycine cleavage system H]-N6-octanoyl-L-lysine  (inside)
   Genes: TGME49_315640

142. Glutaryl-[acp] methyl ester + Malonyl-[acyl-carrier protein] <=> 3-Ketopimeloyl-[acp] methyl ester + CO2 + Acyl-carrier protein (R10119__in), EC 2.3.1.179, 2.3.1.41
   Malonyl-[acyl-carrier protein] + Glutaryl-[acp] methyl ester <=> 3-Ketopimeloyl-[acp] methyl ester + Acyl-carrier protein + CO2  (inside)
   Genes: TGME49_293590

143. Dodecanoyl-[acyl-carrier protein] + Malonyl-[acyl-carrier protein] <=> 3-Oxotetradecanoyl-[acp] + CO2 + Acyl-carrier protein (R04726__in), EC 2.3.1.179, 2.3.1.86, 2.3.1.85, 2.3.1.41
   Malonyl-[acyl-carrier protein] + Dodecanoyl-[acyl-carrier protein] <=> Acyl-carrier protein + 3-Oxotetradecanoyl-[acp] + CO2  (inside)
   Genes: TGME49_293590

144. Hexanoyl-[acp] + Malonyl-[acyl-carrier protein] <=> 3-Oxooctanoyl-[acp] + CO2 + Acyl-carrier protein (R04957__in), EC 2.3.1.179, 2.3.1.86, 2.3.1.85, 2.3.1.41
   Hexanoyl-[acp] + Malonyl-[acyl-carrier protein] <=> 3-Oxooctanoyl-[acp] + Acyl-carrier protein + CO2  (inside)
   Genes: TGME49_293590

145. Acyl-[acyl-carrier protein] + Malonyl-[acyl-carrier protein] <=> 3-Oxoacyl-[acyl-carrier protein] + CO2 + Acyl-carrier protein (R02768__in), EC 2.3.1.179, 2.3.1.41
   Malonyl-[acyl-carrier protein] + Acyl-[acyl-carrier protein] <=> Acyl-carrier protein + 3-Oxoacyl-[acyl-carrier protein] + CO2  (inside)
   Genes: TGME49_293590

146. Decanoyl-[acp] + Malonyl-[acyl-carrier protein] <=> 3-Oxododecanoyl-[acp] + CO2 + Acyl-carrier protein (R04963__in), EC 2.3.1.179, 2.3.1.86, 2.3.1.85, 2.3.1.41
   Decanoyl-[acp] + Malonyl-[acyl-carrier protein] <=> Acyl-carrier protein + 3-Oxododecanoyl-[acp] + CO2  (inside)
   Genes: TGME49_293590

147. Malonyl-[acp] methyl ester + Malonyl-[acyl-carrier protein] <=> 3-Ketoglutaryl-[acp] methyl ester + CO2 + Acyl-carrier protein (R10115__in), EC 2.3.1.179, 2.3.1.41
   Malonyl-[acp] methyl ester + Malonyl-[acyl-carrier protein] <=> Acyl-carrier protein + 3-Ketoglutaryl-[acp] methyl ester + CO2  (inside)
   Genes: TGME49_293590

148. Octanoyl-[acp] + Malonyl-[acyl-carrier protein] <=> 3-Oxodecanoyl-[acp] + CO2 + Acyl-carrier protein (R04960__in), EC 2.3.1.179, 2.3.1.86, 2.3.1.85, 2.3.1.41
   Malonyl-[acyl-carrier protein] + Octanoyl-[acp] <=> Acyl-carrier protein + CO2 + 3-Oxodecanoyl-[acp]  (inside)
   Genes: TGME49_293590

149. (3R)-3-Hydroxydecanoyl-[acyl-carrier protein] + NADP+ <=> 3-Oxodecanoyl-[acp] + NADPH (R04534__in), EC 1.1.1.100, 2.3.1.86, 2.3.1.85
   NADP+ + (3R)-3-Hydroxydecanoyl-[acyl-carrier protein] <=> NADPH + 3-Oxodecanoyl-[acp]  (inside)
   Genes: TGME49_217740

150. 3-Ketoglutaryl-[acp] methyl ester + NADPH + H+ <=> 3-Hydroxyglutaryl-[acp] methyl ester + NADP+ (R10116__in), EC 1.1.1.100
   H+ + 3-Ketoglutaryl-[acp] methyl ester + NADPH <=> NADP+ + 3-Hydroxyglutaryl-[acp] methyl ester  (inside)
   Genes: TGME49_217740

151. 3-Hydroxyglutaryl-[acp] methyl ester <=> Enoylglutaryl-[acp] methyl ester + H2O (R10117__in), EC 4.2.1.59
   3-Hydroxyglutaryl-[acp] methyl ester <=> H2O + Enoylglutaryl-[acp] methyl ester  (inside)
   Genes: TGME49_321570

152. (R)-3-Hydroxydodecanoyl-[acp] + NADP+ <=> 3-Oxododecanoyl-[acp] + NADPH + H+ (R04964__in), EC 1.1.1.100, 2.3.1.86, 2.3.1.85
   NADP+ + (R)-3-Hydroxydodecanoyl-[acp] <=> 3-Oxododecanoyl-[acp] + H+ + NADPH  (inside)
   Genes: TGME49_217740